Amino acid metabolism: Valine, Leucine and Isoleucine biosynthesis in an organism or community that the file does not name
Subsystem of SRR9205698.asm1 (Gibbons-Lab/2021_microbiome_course_data), a genome-scale metabolic model of an organism or community that the file does not name. It holds 3 reactions and 2 genes.
The model file names no subsystems; reactions are grouped by the subsystem or pathway that their identifiers have in BiGG, VMH, KEGG or MetaCyc, so a group may be only a fragment of its pathway.

1. Acetolactate synthase (step 2)
   2-(alpha-Hydroxyethyl)thiamine diphosphate + Pyruvate => (S)-2-Acetolactate + Thiamine diphosphate  (cytosol)
   Genes: k141_44_30

2. Ketol-acid reductoisomerase
   (S)-2-Aceto-2-hydroxybutanoate => (R)-3-Hydroxy-3-methyl-2-oxopentanoate  (cytosol)
   Genes: k141_44_28

3. Ketol-acid reductoisomerase, (R)-2,3-Dihydroxy-3-methylpentanoate forming
   (R)-3-Hydroxy-3-methyl-2-oxopentanoate + H+ + NADPH => (R)-2,3-Dihydroxy-3-methylpentanoate + NADP+  (cytosol)
   Genes: k141_44_28

Genes: k141_44_30, k141_44_28